A KEGG organism pathway
Organism: Salmonella enterica subsp. enterica serovar Typhimurium SL1344 (Prokaryotes > Bacteria > Enterobacteria > Salmonella)
The steps and any description are KEGG's general ones. This genome's genes are matched to them by orthology.

Genes:
holE (SL1344_1810): DNA polymerase III, theta subunit [K02345; EC 2.7.7.7]
SL1344_P1_0042: putative inner membrane protein [K02345; EC 2.7.7.7]
dnaQ (SL1344_0259): DNA polymerase III epsilon subunit [K02342; EC 2.7.7.7]
yacC (SL1344_P2_0005): conserved hypothetical plasmid protein [K02342; EC 2.7.7.7]
dnaE (SL1344_0232): DNA polymerase III, alpha chain [K02337; EC 2.7.7.7]
dnaX (SL1344_0477): DNA polymerase III subunits gamma and tau [K02343; EC 2.7.7.7]
holB (SL1344_1138): DNA polymerase III, delta' subunit [K02341; EC 2.7.7.7]
holA (SL1344_0634): DNA polymerase III, delta subunit [K02340; EC 2.7.7.7]
holD (SL1344_4485): DNA polymerase III, psi subunit [K02344; EC 2.7.7.7]
holC (SL1344_4406): DNA polymerase III, chi subunit [K02339; EC 2.7.7.7]
dnaN (SL1344_3804): DNA polymerase III beta-subunit [K02338; EC 2.7.7.7]
dnaB (SL1344_4182): replicative DNA helicase [K02314; EC 5.6.2.3]
dnaG (SL1344_3184): DNA primase [K02316; EC 2.7.7.101]
ssb (SL1344_4192): single-strand DNA-binding protein [K03111]
ssbB (SL1344_P1_0041): single-strand DNA binding protein [K03111]
ssb (SL1344_P2_0035): single-stranded DNA binding protein [K03111]
rnhA (SL1344_0258): ribonuclease H [K03469; EC 3.1.26.4]
rnhB (SL1344_0231): ribonuclease HII [K03470; EC 3.1.26.4]
polA (SL1344_3947): DNA polymerase I [K02335; EC 2.7.7.7]
lig (SL1344_2390): DNA ligase [K01972; EC 6.5.1.2]
ligB (SL1344_3705): hypothetical DNA ligase [K01972; EC 6.5.1.2]

This pathway is DNA replication - Salmonella enterica subsp. enterica serovar Typhimurium SL1344.
KEGG pathway sey03030
Class: Genetic Information Processing > Replication and repair

A complex network of interacting proteins and enzymes is required for DNA replication. Generally, DNA replication follows a multistep enzymatic pathway. At the DNA replication fork, a DNA helicase (DnaB or MCM complex) precedes the DNA synthetic machinery and unwinds the duplex parental DNA in cooperation with the SSB or RPA. On the leading strand, replication occurs continuously in a 5 to 3 direction, whereas on the lagging strand, DNA replication occurs discontinuously by synthesis and joining of short Okazaki fragments. In prokaryotes, the leading strand replication apparatus consists of a DNA polymerase (pol III core), a sliding clamp (beta), and a clamp loader (gamma delta complex). The DNA primase (DnaG) is needed to form RNA primers. Normally, during replication of the lagging-strand DNA template, an RNA primer is removed either by an RNase H or by the 5 to 3 exonuclease activity of DNA pol I, and the DNA ligase joins the Okazaki fragments. In eukaryotes, three DNA polymerases (alpha, delta, and epsilon) have been identified. DNA primase forms a permanent complex with DNA polymerase alpha. PCNA and RFC function as a clamp and a clamp loader. FEN 1 and RNase H1 remove the RNA from the Okazaki fragments and DNA ligase I joins the DNA.
